Cardiolipin Biosynthesis CL(14:0/i-16:0/i-20:0/i-22:0) (SMP0203790)

Organism: Homo sapiens
Category: Metabolite Pathway / Metabolic

Reactions among these elements
1. Dihydroxyacetone phosphate + NADH => Glycerol 3-phosphate + NAD; catalyst: Glycerol-3-phosphate dehydrogenase [NAD(+)], cytoplasmic (GPD1)
2. Tetradecanoyl-CoA  + Glycerol 3-phosphate => Coenzyme A + LysoPA(14:0/0:0); catalyst: Glycerol-3-phosphate acyltransferase (GPAM), glycerol-3-phosphate acyltransferase

Proteins
Glycerol-3-phosphate dehydrogenase [NAD(+)], cytoplasmic (GPD1, P21695); 1-Acyl-sn-glycerol-3-phosphate acyltransferase epsilon (AGPAT5, Q9NUQ2); Phosphatidate cytidylyltransferase 2 (CDS2, O95674); CDP-diacylglycerol--glycerol-3-phosphate 3-phosphatidyltransferase, mitochondrial (PGS1, Q32NB8); Phosphatidylglycerophosphatase and protein-tyrosine phosphatase 1 (PTPMT1, Q8WUK0); Cardiolipin synthase (CRLS1, Q9UJA2); Glycerol-3-phosphate acyltransferase

Genes in the diagram
GPAM

Metabolites
CDP-DG(i-20:0/i-22:0); Coenzyme A; Cytidine monophosphate; Cytidine triphosphate; Dihydroxyacetone phosphate; Glycerol 3-phosphate; Hydrogen Ion; Isohexadecanoyl-CoA; LysoPA(14:0/0:0); NAD; NADH; PG(16:0/16:0); Phosphate; Pyrophosphate; Tetradecanoyl-CoA ; Water

Summary
Cardiolipin (CL) is an important component of the inner mitochondrial membrane where it constitutes about 20% of the total lipid composition. It is essential for the optimal function of numerous enzymes that are involved in mitochondrial energy metabolism (Wikipedia). Cardiolipin biosynthesis occurs mainly in the mitochondria, but there also exists an alternative synthesis route for CDP-diacylglycerol that takes place in the endoplasmic reticulum. This second route may supplement this pathway. All membrane-localized enzymes are coloured dark green in the image. First, dihydroxyacetone phosphate (or glycerone phosphate) from glycolysis is used by the cytosolic enzyme glycerol-3-phosphate dehydrogenase [NAD(+)] to synthesize sn-glycerol 3-phosphate. Second, the mitochondrial outer membrane enzyme glycerol-3-phosphate acyltransferase esterifies an acyl-group to the sn-1 position of sn-glycerol 3-phosphate to form 1-acyl-sn-glycerol 3-phosphate (lysophosphatidic acid or LPA). Third, the enzyme 1-acyl-sn-glycerol-3-phosphate acyltransferase converts LPA into phosphatidic acid (PA or 1,2-diacyl-sn-glycerol 3-phosphate) by esterifying an acyl-group to the sn-2 position of the glycerol backbone. PA is then transferred to the inner mitochondrial membrane to continue cardiolipin synthesis. Fourth, magnesium-dependent phosphatidate cytidylyltransferase catalyzes the conversion of PA into CDP-diacylglycerol. Fifth, CDP-diacylglycerol--glycerol-3-phosphate 3-phosphatidyltransferase synthesizes phosphatidylglycerophosphate (PGP). Sixth, phosphatidylglycerophosphatase and protein-tyrosine phosphatase dephosphorylates PGP to form phosphatidylglycerol (PG). Last, cardiolipin synthase catalyzes the synthesis of cardiolipin by transferring a phosphatidyl group from a second CDP-diacylglycerol to PG. It requires a divalent metal cation cofactor.

References
PMID 16678169, PMID 21173190, PMID 22409430, PMID 18238778, PMID 24549054, PMID 7772607, PMID 14702039, PMID 17974005